One subsystem of 1338_or_mb1_mdr_rdr_dp_mb2_lib_bz_fix (JorgeAEP/JorgeEspejel_MasterThesis), a genome-scale metabolic model of an organism or community that the file does not name: 7 reactions and 6 genes.
The model file names no subsystems; reactions are grouped by the subsystem or pathway that their identifiers have in BiGG, VMH, KEGG or MetaCyc, so a group may be only a fragment of its pathway.

1. Beta-glucosidase, EC 3.2.1.21, 3.2.1.74
   Cellobiose + H2O ⇌ 2 D-Glucose  (cytosol)
   Genes: JHFHOD_03320 or JHFHOD_05964

2. Maltose 6  phosphate glucosidase, EC 3.2.1.122
   H2O + Maltose 6'-phosphate ⇌ D-Glucose 6-phosphate + D-Glucose  (cytosol)

3. Glycogen synthase  ADPGlc   4 units
   4 ADPglucose → 4 ADP + Glycogen 4 units linear glucan + 4 H+  (cytosol)

4. Glycogen debranching enzyme  bglyg4n   glyg4n
   Branching glycogen 4 units ⇌ Glycogen 4 units linear glucan  (cytosol)
   Genes: JHFHOD_01151

5. Isoamylase
   Branching glycogen 4 units + H2O → Maltotetraose  (cytosol)
   Genes: JHFHOD_01151

6. Alpha glucosidase, EC 3.2.1.20
   H2O + Maltose → 2 D-Glucose  (cytosol)
   Genes: JHFHOD_00429 or JHFHOD_01152

7. MNXR86162
   Maltose + Phosphate → H2O + Maltose 6'-phosphate  (cytosol)
   Genes: JHFHOD_00961

Subsystem: Starch and sucrose metabolism